AGORA2 Acinetobacter baumannii OIFC032: Citric acid cycle
Organism: Acinetobacter baumannii OIFC032
21 reactions and 23 genes.

- Flavin adenine dinucleotide reduced + Ubiquinone-8 <-> Flavin adenine dinucleotide oxidized + Ubiquinol-8 in the cytosol. succinate dehyrdogenase (EC 1.3.99.1), encoded by (ACIN5032_RS17945 and ACIN5032_RS17950) or ACIN5032_RS17960 or ACIN5032_RS17955. MetaNetX MNXR84240.
- 3-Carboxy-1-hydroxypropyl-ThPP + lipoamide <-> S-Succinyldihydrolipoamide + Thiamine diphosphate in the cytosol. 3-Carboxy-1-hydroxypropyl-ThPP:lipoamide (EC 1.2.4.2), encoded by 903890.3.1619_13.peg or 903890.3.1620_12.peg or 903890.3.1621_11.peg. MetaNetX MNXR79613.
- 2-Oxoglutarate + proton + Thiamine diphosphate -> 3-Carboxy-1-hydroxypropyl-ThPP + Carbon dioxide in the cytosol. 2-oxoglutarate dehydrogenase (EC 1.2.4.2), encoded by 903890.3.1619_13.peg or 903890.3.1620_12.peg or 903890.3.1621_11.peg. MetaNetX MNXR70375.
- Citrate <-> cis-Aconitate + Water in the cytosol. aconitase (half-reaction A, Citrate hydro-lyase) (EC 4.2.1.3), encoded by ACIN5032_RS15070 or (ACIN5032_RS07050 and ACIN5032_RS15070). MetaNetX MNXR443.
- cis-Aconitate + Water <-> Isocitrate in the cytosol. aconitase (half-reaction B, Isocitrate hydro-lyase) (EC 4.2.1.3), encoded by ACIN5032_RS15070 or (ACIN5032_RS15070 and ACIN5032_RS07050). MetaNetX MNXR30609.
- Isocitrate + Nicotinamide adenine dinucleotide phosphate -> 2-Oxoglutarate + Carbon dioxide + Nicotinamide adenine dinucleotide phosphate - reduced in the cytosol. Isocitrate Dehydrogenase (NADP) (EC 1.1.1.42), encoded by 903890.3.1415_7.peg or 903890.3.1417_10.peg or 903890.3.1417_10.peg.
- Isocitrate -> glyoxylate + Succinate in the cytosol. Isocitrate lyase (EC 4.1.3.1), encoded by 903890.3.2294_41.peg. MetaNetX MNXR31733.
- Flavin adenine dinucleotide oxidized + Succinate -> Flavin adenine dinucleotide reduced + Fumarate in the cytosol. succinate dehydrogenase, no gene assigned.
- Fumarate + Ubiquinol-8 -> Ubiquinone-8 + Succinate in the cytosol. fumarate reductase (EC 1.3.99.1), no gene assigned.
- Ubiquinone-8 + Succinate -> Fumarate + Ubiquinol-8 in the cytosol. succinate dehydrogenase (irreversible) (EC 1.3.5.2), encoded by 903890.3.1625_33.peg or 903890.3.1626_29.peg. MetaNetX MNXR69008.
- Fumarate + Water <-> L-malate in the cytosol. Fumarase (EC 4.2.1.2), encoded by 903890.3.3446_36.peg or 903890.3.858_34.peg. Rhea 12463; KEGG R01082; MetaNetX MNXR99705.
- Flavin adenine dinucleotide oxidized + L-malate -> Flavin adenine dinucleotide reduced + Oxaloacetate in the cytosol. (S)-Malate:FAD oxidoreductase, irreversible, encoded by ACIN5032_RS08720.
- Acetyl-CoA + Water + Oxaloacetate -> Citrate + Coenzyme A + proton in the cytosol. citrate synthase (EC 2.3.3.1, 2.3.3.16, 2.3.3.3), no gene assigned.
- Citrate + Coenzyme A + proton <-> Acetyl-CoA + Water + Oxaloacetate in the cytosol. Oxaloacetate synthase, reversible (EC 2.3.3.1, 2.3.3.3, 4.1.3.7), encoded by 903890.3.1627.peg. MetaNetX MNXR1298.
- L-malate + Nicotinamide adenine dinucleotide <-> proton + Nicotinamide adenine dinucleotide - reduced + Oxaloacetate in the cytosol. Malate Dehydrogenase (EC 1.1.1.299, 1.1.1.37), encoded by 903890.3.107_38.peg. Rhea 21435; KEGG R00342; MetaNetX MNXR101439.
- L-malate + Ubiquinone-8 -> Oxaloacetate + Ubiquinol-8 in the cytosol. Malate dehydrogenase (ubiquinone 8 as acceptor) (EC 1.1.5.4), encoded by 903890.3.2205_40.peg. MetaNetX MNXR69427.
- L-malate + Menaquinone 8 -> Menaquinol 8 + Oxaloacetate in the cytosol. Malate dehydrogenase (menaquinone 8 as acceptor) (EC 1.1.5.4), encoded by 903890.3.2205_40.peg. MetaNetX MNXR26688.
- L-malate + Nicotinamide adenine dinucleotide -> Carbon dioxide + Nicotinamide adenine dinucleotide - reduced + Pyruvate in the cytosol. malic enzyme (NAD) (EC 1.1.1.38), encoded by ACIN5032_RS05145. MetaNetX MNXR3470.
- Menaquinone 8 + Succinate -> Fumarate + Menaquinol 8 in the cytosol. succinate dehydrogenase (irreversible) (menaquinone8), encoded by 903890.3.1625_33.peg or 903890.3.1626_29.peg.
- ATP + Coenzyme A + Succinate <-> ADP + hydrogenphosphate + Succinyl-CoA in the cytosol. succinyl-CoA synthetase (ADP-forming) (EC 6.2.1.5), encoded by 903890.3.1617_20.peg or 903890.3.1618_21.peg. MetaNetX MNXR4958.
- dihydrolipoamide + Succinyl-CoA -> S-Succinyldihydrolipoamide + Coenzyme A in the cytosol. succinyl-CoA:enzyme N6-(dihydrolipoyl)lysine S-succinyltransferase, irreversible, encoded by 903890.3.1619_13.peg or 903890.3.1620_12.peg or 903890.3.1621_11.peg.

Genes: 903890.3.1619_13.peg, 903890.3.1620_12.peg, 903890.3.1621_11.peg, ACIN5032_RS15070, ACIN5032_RS07050, 903890.3.3446_36.peg, 903890.3.858_34.peg, 903890.3.1415_7.peg, 903890.3.1417_10.peg, 903890.3.2294_41.peg, ACIN5032_RS08720, 903890.3.107_38.peg, 903890.3.2205_40.peg, ACIN5032_RS05145, 903890.3.1627.peg, ACIN5032_RS17945, ACIN5032_RS17950, ACIN5032_RS17960, ACIN5032_RS17955, 903890.3.1625_33.peg, 903890.3.1626_29.peg, 903890.3.1617_20.peg, 903890.3.1618_21.peg